Nitrotoluene degradation in Helicobacter pylori J99
Subsystem of 85963.7 (emmamglass/PATHGENN), a genome-scale metabolic model of Helicobacter pylori J99. It holds 3 reactions and 2 genes.
The model file names no subsystems; reactions are grouped by the subsystem or pathway that their identifiers have in BiGG, VMH, KEGG or MetaCyc, so a group may be only a fragment of its pathway.
Gene identifiers with a prefix, such as mrs:Murru_2698, appear to be sequence matches in KEGG and can belong to other species.

reaction | equation | compartment | EC | gene rule | PMID
rxn07804 | Trinitrotoluene + 2 NADPH + 2 H+ <-> 4-Hydroxylamino-2,6-dinitrotoluene + 2 NADP + H2O | cytosol | 1.-.-.- | mrs:Murru_2698 or hpq:hp2017_09382 | -
rxn07807 | 2 NADH + 2 H+ + Trinitrotoluene <-> H2O + 2 NAD + 4-Hydroxylamino-2,6-dinitrotoluene | cytosol | 1.-.-.- | mrs:Murru_2698 or hpq:hp2017_09382 | -
rxn07832 | 2 NADH + 2 H+ + Trinitrotoluene <-> 2-Hydroxylamino-4,6-dinitrotoluene + H2O + 2 NAD | cytosol | 1.-.-.- | mrs:Murru_2698 or hpq:hp2017_09382 | -

Genes: mrs:Murru_2698, hpq:hp2017_09382